bin_19 (msysbio/microbetag): Valine, leucine and isoleucine degradation
Organism: an organism or community that the file does not name
8 reactions and 4 genes.
The model file names no subsystems; reactions are grouped by the subsystem or pathway that their identifiers have in BiGG, VMH, KEGG or MetaCyc, so a group may be only a fragment of its pathway.

1. 2 Methylprop 2 enoyl CoA  2 Methylbut 2 enoyl CoA, EC 4.2.1.17
   Trans-2-Methylbut-2-enoyl-CoA + H2O => (S)-3-Hydroxy-2-methylbutyryl-CoA  (cytosol)

2. 3 hydroxyacyl CoA dehydrogenase  2 Methylacetoacetyl CoA, EC 1.1.1.178, 1.1.1.35
   (S)-3-Hydroxy-2-methylbutyryl-CoA + NAD+ <=> 2-Methyl-3-acetoacetyl-CoA + H+ + NADH  (cytosol)
   Genes: c_000000000005_301290_302039__

3. 2-Methylacetyl-CoA thiolase, EC 2.3.1.16, 2.3.1.9
   2-Methyl-3-acetoacetyl-CoA + CoA => Acetyl-CoA + Propanoyl-CoA  (cytosol)

4. MCTC_1
   3-Methylbut-2-enoyl-CoA + ATP + Bicarbonate => 3-Methylglutaconyl-CoA + ADP + Phosphate + H+  (cytosol)
   Genes: c_000000000003_938508_939542__

5. Methylglutaconyl-CoA hydratase, EC 4.2.1.18
   3-Methylglutaconyl-CoA + H2O <=> Hydroxymethylglutaryl CoA  (cytosol)

6. 2-oxoisovalerate dehydrogenase (acylating; 4-methyl-2-oxopentaoate), EC 1.2.1.25
   4-Methyl-2-oxopentanoate + CoA + NAD+ <=> CO2 + Isovaleryl-CoA + NADH  (cytosol)
   Genes: c_000000000003_587702_589105__ or c_000000002570_21783_23159__

7. 2-oxoisovalerate dehydrogenase (acylating; 3-methyl-2-oxobutanoate), EC 1.2.1.25
   3-Methyl-2-oxobutanoate + CoA + NAD+ => CO2 + Isobutyryl-CoA + NADH  (cytosol)
   Genes: c_000000000003_587702_589105__ or c_000000002570_21783_23159__

8. 2-oxoisovalerate dehydrogenase (acylating; 3-methyl-2-oxopentanoate), EC 1.2.1.25
   (S)-3-Methyl-2-oxopentanoate + CoA + NAD+ => 2-Methylbutanoyl-CoA + CO2 + NADH  (cytosol)
   Genes: c_000000000003_587702_589105__ or c_000000002570_21783_23159__

Genes: c_000000000005_301290_302039__, c_000000000003_938508_939542__, c_000000000003_587702_589105__, c_000000002570_21783_23159__